L_lactis_NZ9000 (DriesClose/Validation-PaRMMoSaHN): indole-3-acetate biosynthesis IV (bacteria)
Organism: an organism or community that the file does not name
7 reactions and 1 gene.

reaction | equation | compartment | EC | gene rule | PMID
rxn00231_c0: Acetamide amidohydrolase | H2O + Acetamide => NH3 + Acetate | cytosol | 3.5.1.4 | KDHFCO_00935 | -
rxn01843_c0: 2-phenylacetamide amidohydrolase | H2O + H+ + 2-Phenylacetamide => NH3 + PACT | cytosol | 3.5.1.4 | KDHFCO_00935 | -
rxn02222_c0: Indole-3-acetamide amidohydrolase | H2O + Indole-3-acetamide => NH3 + Indoleacetate | cytosol | 3.5.1.4 | KDHFCO_00935 | -
rxn02275_c0: 4-Guanidinobutanamide amidohydrolase | H2O + 4-Guanidinobutanamide => NH3 + 4-Guanidinobutanoate | cytosol | 3.5.1.4 | KDHFCO_00935 | -
rxn03839_c0: AMID5 | H2O + Acrylamide => NH3 + Acrylate | cytosol | 3.5.1.4 | KDHFCO_00935 | -
rxn03869_c0: Acylamide aminohydrolase | H2O + Benzamide => NH3 + Benzoate | cytosol | 3.5.1.4 | KDHFCO_00935 | -
rxn06522_c0: Monocarboxylic acid amide amidohydrolase | H2O + Monocarboxylic acid amide => NH3 + Carboxylic acid | cytosol | 3.5.1.4 | KDHFCO_00935 | -